Phenylalanine metabolism in Bifidobacterium longum subsp. infantis (strain ATCC 15697 / DSM 20088 / JCM 1222 / NCTC 11817 / S12)
Subsystem of Path2Models BMID000000142641, a genome-scale metabolic model of Bifidobacterium longum subsp. infantis (strain ATCC 15697 / DSM 20088 / JCM 1222 / NCTC 11817 / S12). It holds 5 reactions and 4 genes.
The model assigns no subsystems; reactions are grouped by the KEGG pathway of their KEGG reaction, so a group may be only a fragment of its pathway. Arrows are two-way because the pipeline did not curate directions.

1. L-Phenylalanine:2-oxoglutarate aminotransferase (MNXR32168_i), EC 2.6.1.1, 2.6.1.24, 2.6.1.42, 2.6.1.5, 2.6.1.57, 2.6.1.58, 2.6.1.60, 2.6.1.7, 2.6.1.9
   2-oxoglutarate + L-phenylalanine <-> keto-phenylpyruvate + L-glutamate  (intracellular)
   Genes: BLIJ_0840 or BLIJ_0495 or BLIJ_1484

2. L-phenylalanine:NAD+ oxidoreductase (deaminating) (MNXR7121_i), EC 1.4.1.20, 1.4.1.9
   H2O + NAD(+) + L-phenylalanine <-> H(+) + NADH(2-) + NH4(+) + keto-phenylpyruvate  (intracellular)
   Genes: BLIJ_0495 or BLIJ_0840 or BLIJ_1484

3. acetaldehyde:NAD+ oxidoreductase (CoA-acetylating) (MNXR353_i), EC 1.2.1.10
   H(+) + NADH(2-) + acetyl-CoA(4-) <-> CoA + acetaldehyde + NAD(+)  (intracellular)
   Genes: BLIJ_2313

4. L-Phenylalanine:oxygen oxidoreductase (deaminating) (MNXR10200_i), EC 1.4.3.2
   H2O + dioxygen + L-phenylalanine <-> NH4(+) + keto-phenylpyruvate + hydrogen peroxide  (intracellular)
   Genes: BLIJ_0495 or BLIJ_0840 or BLIJ_1484

5. L-phenylalanine:pyruvate aminotransferase (MNXR8072_i), EC 2.6.1.58
   pyruvate + L-phenylalanine <-> keto-phenylpyruvate + L-alanine zwitterion  (intracellular)
   Genes: BLIJ_0495 or BLIJ_0840 or BLIJ_1484